One subsystem of SRR9274985.asm1 (Gibbons-Lab/2021_microbiome_course_data), a genome-scale metabolic model of an organism or community that the file does not name: 13 reactions and 12 genes.
The model file names no subsystems; reactions are grouped by the subsystem or pathway that their identifiers have in BiGG, VMH, KEGG or MetaCyc, so a group may be only a fragment of its pathway.

- 3-Sulfino-L-alanine + 2-Oxoglutarate + H+ <-> 3-Sulfinopyruvate + L-Glutamate in the cytosol. 3-sulfino-alanine transaminase (irreversible) (EC 2.6.1.1), encoded by k141_51_5.
- Cys Gly + H2O -> L-Cysteine + Glycine in the cytosol. Alanyl aminopeptidase (cys-gly) (EC 3.4.11.1, 3.4.11.2, 3.4.11.23, 3.4.13.-, 3.4.13.18), encoded by k141_38_27 or k141_38_54 or k141_80_98.
- L-Cysteine + H2O -> Hydrogen sulfide + Ammonium + Pyruvate in the cytosol. Cysteine Desulfhydrase (EC 4.4.1.1, 4.4.1.28, 4.4.1.8), encoded by k141_16_3 or k141_31_37 or k141_51_23 or k141_62_25.
- O-Acetyl-L-serine + Hydrogen sulfide -> Acetate + L-Cysteine + H+ in the cytosol. Cysteine synthase (EC 2.5.1.47, 2.5.1.65), encoded by k141_16_2 or k141_77_124.
- L-Cysteine <-> L-Alanine + Sulfur in the cytosol. Cysteine desulfurase, encoded by k141_38_54.
- 2-Oxoglutarate + L-Cysteine -> L-Glutamate + Mercaptopyruvate in the cytosol. Cysteine transaminase (EC 2.6.1.1, 2.6.1.3), encoded by k141_51_5 or k141_55_13.
- O-Acetyl-L-serine + Hydrogen sulfide -> Acetate + L-Cysteine + H+ in the cytosol. Cysteine synthase (EC 2.5.1.47, 2.5.1.65), encoded by k141_16_2.
- 3-Sulfino-L-alanine + 2-Oxoglutarate + H+ -> 3-Sulfinopyruvate + L-Glutamate in the cytosol. ASPA2, encoded by k141_51_5.
- 3'-Phosphoadenylyl sulfate + Reduced thioredoxin -> 2 H+ + Adenosine 3',5'-bisphosphate + Sulfite + Oxidized thioredoxin in the cytosol. Phosphoadenylyl-sulfate reductase (thioredoxin) (EC 1.8.4.8), encoded by k141_80_61.
- Acetyl-CoA + L-Serine <-> O-Acetyl-L-serine + CoA in the cytosol. Serine O-acetyltransferase (EC 2.3.1.30), no gene assigned.
- O-Acetyl-L-serine + Reduced thioredoxin + Thiosulfate -> Acetate + L-Cysteine + H+ + Sulfite + Oxidized thioredoxin in the cytosol. Cysteine synthase  Thiosulfate (EC 2.5.1.47, 2.5.1.49, 4.2.99.8), encoded by k141_16_2 or k141_77_124.
- O-Acetyl-L-serine + Thiosulfate -> Acetate + S-Sulfo-L-cysteine in the cytosol. O-acetyl-L-serine sulfhydrylase (EC 2.5.1.47), encoded by k141_16_2 or k141_31_37.
- 2 Reduced glutathione + S-Sulfo-L-cysteine -> L-Cysteine + Oxidized glutathione + H+ + Sulfite in the cytosol. S-sulfo-L-cysteine sulfite lyase, no gene assigned.

Subsystem: Cysteine Metabolism